filtered-Reactions.tbl (DriesClose/Validation-PaRMMoSaHN): 8-amino-7-oxononanoate biosynthesis IV
Organism: an organism or community that the file does not name
14 reactions and 2 genes.

reaction | equation | compartment | EC | gene rule | PMID
rxn05322_c0: Butyryl-[acyl-carrier protein]:malonyl-CoA C-acyltransferase(decarboxylating, oxoacyl- and enoyl-reducing) | H+ + NADH + But-2-enoyl-[acyl-carrier protein] => NAD + Butyryl-ACP | cytosol | 2.3.1.86 | KMAKEL_15470 or KMAKEL_19540 | -
rxn05323_c0: Tetradecanoyl-[acyl-carrier protein]:malonyl-CoA C-acyltransferase(decarboxylating, oxoacyl- and enoyl-reducing) | H+ + NADH + (2E)-Tetradecenoyl-[acp] => NAD + Myristoyl-ACP | cytosol | 2.3.1.86 | KMAKEL_15470 or KMAKEL_19540 | -
rxn05324_c0: Dodecanoyl-[acyl-carrier protein]:malonyl-CoA C-acyltransferase(decarboxylating, oxoacyl- and enoyl-reducing) | H+ + NADH + (2E)-Dodecenoyl-[acp] => NAD + Dodecanoyl-ACP | cytosol | 2.3.1.86 | KMAKEL_15470 or KMAKEL_19540 | -
rxn05325_c0: Octanoyl-[acyl-carrier protein]:malonyl-CoA C-acyltransferase(decarboxylating, oxoacyl- and enoyl-reducing) | H+ + NADH + (2E)-Octenoyl-[acp] => NAD + Octanoyl-ACP | cytosol | 2.3.1.86 | KMAKEL_15470 or KMAKEL_19540 | -
rxn05326_c0: Hexanoyl-[acyl-carrier protein]:malonyl-CoA C-acyltransferase(decarboxylating, oxoacyl- and enoyl-reducing) | H+ + NADH + (2E)-Hexenoyl-[acp] => NAD + Hexanoyl-ACP | cytosol | 2.3.1.86 | KMAKEL_15470 or KMAKEL_19540 | -
rxn05327_c0: Decanoyl-[acyl-carrier protein]:malonyl-CoA C-acyltransferase(decarboxylating, oxoacyl- and enoyl-reducing) | H+ + NADH + (2E)-Decenoyl-[acp] => NAD + Decanoyl-ACP | cytosol | 2.3.1.86 | KMAKEL_15470 or KMAKEL_19540 | -
rxn05328_c0: Hexadecanoyl-[acyl-carrier protein]:malonyl-CoA C-acyltransferase(decarboxylating, oxoacyl- and enoyl-reducing) | H+ + NADH + (2E)-Hexadecenoyl-[acp] => NAD + hexadecanoyl-acp | cytosol | 2.3.1.86 | KMAKEL_15470 or KMAKEL_19540 | -
rxn05994_c0: acyl-[acyl-carrier-protein]:NAD+ oxidoreductase | H+ + NADH + trans-2,3-Dehydroacyl-[acyl-carrier protein] => NAD + Acyl-[acyl-carrier protein] | cytosol | 1.3.1.9 | - | -
rxn07579_c0: rxn07579 | H+ + NADH + (2E)-Octadecenoyl-[acp] => NAD + Stearoyl-[acyl-carrier protein] | cytosol | 1.3.1.9 | - | -
rxn08386_c0: enoyl-[acyl-carrier-protein] reductase (NADH) (n-C12:1) | H+ + NADH + trans-3-cis-5-dodecenoyl-[acyl-carrier protein] <=> NAD + cis-dodec-5-enoyl-[acyl-carrier protein] | cytosol | 1.3.1.9 | - | -
rxn08390_c0: enoyl-[acyl-carrier-protein] reductase (NADH) (n-C14:1) | H+ + NADH + trans-3-cis-7-myristoleoyl-[acyl-carrier protein] <=> NAD + Tetradecenoyl-ACP | cytosol | 1.3.1.9 | - | -
rxn08392_c0: trans hexadecenoyl-[acp] reductase | H+ + NADH + (2E)-Hexadecenoyl-[acp] => NAD + Palmitoyl-ACP | cytosol | 1.3.1.9 | - | -
rxn08394_c0: enoyl-[acyl-carrier-protein] reductase (NADH) (n-C16:1) | H+ + NADH + trans-3-cis-9-palmitoleoyl-[acyl-carrier protein] <=> NAD + Hexadecenoyl-ACP | cytosol | 1.3.1.9 | - | -
rxn08398_c0: enoyl-[acyl-carrier-protein] reductase (NADH) (n-C18:1) | H+ + NADH + trans-3-cis-11-vacceoyl-[acyl-carrier protein] <=> NAD + Octadecenoyl-ACP | cytosol | 1.3.1.9 | - | -

Genes: KMAKEL_15470, KMAKEL_19540